A KEGG organism pathway
Organism: Brucella melitensis NI (Prokaryotes > Bacteria > Alphaproteobacteria > Brucella)
Projected from a reference pathway through KEGG orthologs, so not all of it need apply to this organism.

Genes
  BMNI_I1208: DNA-directed RNA polymerase subunit beta [K03043; EC 2.7.7.6]
  BMNI_I1207: DNA-directed RNA polymerase subunit beta [K03046; EC 2.7.7.6]
  BMNI_I1177: DNA-directed RNA polymerase subunit alpha [K03040; EC 2.7.7.6]
  BMNI_I0652: DNA-directed RNA polymerase subunit omega [K03060; EC 2.7.7.6]

Name of this pathway: RNA polymerase - Brucella melitensis NI
KEGG pathway bmw03020
Class: Genetic Information Processing > Transcription
